Glutamate metabolism in an organism or community that the file does not name
Subsystem of ModelinRefCondition_asn_L_c (bgoli/cbmpy-dev), a genome-scale metabolic model of an organism or community that the file does not name. It holds 6 reactions.
The model file names no subsystems; reactions are grouped by the subsystem or pathway that their identifiers have in BiGG, VMH, KEGG or MetaCyc, so a group may be only a fragment of its pathway.

1. Glutamate Decarboxylase, EC 4.1.1.15
   H+ + L-Glutamate → CO2 + 4-Aminobutanoate  (cytosol)

2. glutamate dehydrogenase (NADP), EC 1.4.1.13, 1.4.1.3, 1.4.1.4
   H2O + NADP+ + L-Glutamate ⇌ H+ + NADPH + 2-Oxoglutarate + Ammonium  (cytosol)

3. glutamate synthase (NADH2), EC 1.4.1.14
   H+ + NADH + 2-Oxoglutarate + L-Glutamine → NAD+ + 2 L-Glutamate  (cytosol)

4. glutamine synthetase, EC 6.3.1.2
   ATP + L-Glutamate + Ammonium → ADP + H+ + Phosphate + L-Glutamine  (cytosol)

5. glutaminase, EC 1.4.1.13, 1.4.7.1, 3.5.1.2
   H2O + L-Glutamine → L-Glutamate + Ammonium  (cytosol)

6. glutamyl-tRNA(Gln) amidotransferase, EC 6.3.5.7
   ATP + H2O + L-Glutamine + L-Glutamyl-tRNA(Gln) → ADP + H+ + Phosphate + L-Glutamate + L-Glutaminyl-tRNA(Gln)  (cytosol)